fatty acid biosynthesis initiation (type I) in an organism or community that the file does not name
Subsystem of MAG4 (Sahak212/metabolic_models), a genome-scale metabolic model of an organism or community that the file does not name. It holds 35 reactions and 17 genes.

1. Acetyl-CoA:carbon-dioxide ligase (ADP-forming) (rxn00533_c0), EC 6.4.1.2
   ATP + Acetyl-CoA + H2CO3 -> Phosphate + H+ + ADP + Malonyl-CoA  (cytosol)
   Genes: (contig_2_684948_686480 or contig_4_420252_421802 or contig_4_1037220_1036288) and (contig_2_478987_480324 or contig_4_1038086_1037241)

2. Malonyl-CoA:[acyl-carrier-protein] S-malonyltransferase (rxn05465_c0), EC 2.3.1.85, 2.3.1.86
   Malonyl-CoA + ACP -> CoA + Malonyl-acyl-carrierprotein-  (cytosol)
   Genes: contig_1_38760_37165 or contig_2_708252_709670 or contig_2_866264_867715 or contig_3_343705_345117 or contig_4_751444_749849 or contig_4_17315_16395

3. Octanoyl-[acyl-carrier protein]:malonyl-[acyl-carrier-protein] C-acyltransferase (decarboxylating) (rxn05343_c0), EC 2.3.1.85, 2.3.1.86
   H+ + Octanoyl-ACP + Malonyl-acyl-carrierprotein- -> CO2 + 3-oxodecanoyl-acp + ACP  (cytosol)
   Genes: contig_1_38760_37165 or contig_2_708252_709670 or contig_2_866264_867715 or contig_3_343705_345117 or contig_4_751444_749849 or contig_4_15291_14071 or contig_4_19267_18299

4. (3R)-3-Hydroxydecanoyl-[acyl-carrier-protein]:NADP+ oxidoreductase (rxn05338_c0), EC 2.3.1.85, 2.3.1.86
   H+ + NADPH + 3-oxodecanoyl-acp -> NADP + (R)-3-Hydroxydecanoyl-[acyl-carrier protein]  (cytosol)
   Genes: contig_1_38760_37165 or contig_2_708252_709670 or contig_2_866264_867715 or contig_3_343705_345117 or contig_4_751444_749849 or contig_4_16378_15635

5. (3R)-3-Hydroxybutanoyl-[acyl-carrier-protein] hydro-lyase (rxn05333_c0), EC 2.3.1.85, 2.3.1.86
   (R)-3-Hydroxydecanoyl-[acyl-carrier protein] <-> H2O + (2E)-Decenoyl-[acp]  (cytosol)
   Genes: contig_1_38760_37165 or contig_2_708252_709670 or contig_2_866264_867715 or contig_3_343705_345117 or contig_4_751444_749849 or contig_4_1415080_1414658

6. Decanoyl-[acyl-carrier protein]:malonyl-CoA C-acyltransferase(decarboxylating, oxoacyl- and enoyl-reducing) (rxn05327_c0), EC 2.3.1.85, 2.3.1.86
   H+ + NADH + (2E)-Decenoyl-[acp] -> NAD + Decanoyl-ACP  (cytosol)
   Genes: contig_1_38760_37165 or contig_2_708252_709670 or contig_2_866264_867715 or contig_3_343705_345117 or contig_4_751444_749849 or contig_4_18265_17351

7. Decanoyl-[acyl-carrier protein]:malonyl-[acyl-carrier-protein] C-acyltransferase (decarboxylating) (rxn05348_c0), EC 2.3.1.85, 2.3.1.86
   H+ + Decanoyl-ACP + Malonyl-acyl-carrierprotein- -> CO2 + 3-oxododecanoyl-acp + ACP  (cytosol)
   Genes: contig_1_38760_37165 or contig_2_708252_709670 or contig_2_866264_867715 or contig_3_343705_345117 or contig_4_751444_749849 or contig_4_15291_14071 or contig_4_19267_18299

8. (3R)-3-Hydroxydodecanoyl-[acyl-carrier-protein]:NADP+ oxidoreductase (rxn05340_c0), EC 2.3.1.85, 2.3.1.86
   NADP + D-3-Hydroxydodecanoyl-[acp] <-> H+ + NADPH + 3-oxododecanoyl-acp  (cytosol)
   Genes: contig_1_38760_37165 or contig_2_708252_709670 or contig_2_866264_867715 or contig_3_343705_345117 or contig_4_751444_749849 or contig_4_16378_15635

9. acetyl-CoA:[acyl-carrier-protein] S-acetyltransferase (rxn05349_c0), EC 2.3.1.85, 2.3.1.86
   Acetyl-CoA + ACP <-> CoA + Acetyl-ACP  (cytosol)
   Genes: contig_1_38760_37165 or contig_2_708252_709670 or contig_2_866264_867715 or contig_3_343705_345117 or contig_4_19267_18299 or contig_4_751444_749849

10. Acyl-[acyl-carrier-protein]:malonyl-[acyl-carrier-protein] C-acyltransferase (decarboxylating) (rxn05347_c0), EC 2.3.1.85, 2.3.1.86
   H+ + Malonyl-acyl-carrierprotein- + Acetyl-ACP -> CO2 + Acetoacetyl-ACP + ACP  (cytosol)
   Genes: contig_1_38760_37165 or contig_2_708252_709670 or contig_2_866264_867715 or contig_3_343705_345117 or contig_4_751444_749849 or contig_4_15291_14071 or contig_4_19267_18299

11. (3R)-3-Hydroxybutanoyl-[acyl-carrier protein]:NADP+ oxidoreductase (rxn05339_c0), EC 2.3.1.85, 2.3.1.86
   NADP + (R)-3-Hydroxybutanoyl-[acyl-carrier protein] <-> H+ + NADPH + Acetoacetyl-ACP  (cytosol)
   Genes: contig_1_38760_37165 or contig_2_708252_709670 or contig_2_866264_867715 or contig_3_343705_345117 or contig_4_751444_749849 or contig_4_16378_15635

12. Decanoyl-[acyl-carrier protein]:malonyl-CoA C-acyltransferase(decarboxylating, oxoacyl- and enoyl-reducing and thioester-hydrolysing) (rxn05356_c0), EC 2.3.1.86, 2.3.1.85
   H+ + NADPH + (2E)-Decenoyl-[acp] -> NADP + Decanoyl-ACP  (cytosol)
   Genes: contig_1_38760_37165 or contig_2_708252_709670 or contig_2_866264_867715 or contig_3_343705_345117 or contig_4_751456_749855

13. Tetradecanoyl-[acyl-carrier protein]:malonyl-[acyl-carrier-protein] C-acyltransferase (decarboxylating) (rxn05344_c0), EC 2.3.1.85, 2.3.1.86
   H+ + Myristoyl-ACP + Malonyl-acyl-carrierprotein- -> CO2 + 3-oxohexadecanoyl-acp + ACP  (cytosol)
   Genes: contig_1_38760_37165 or contig_2_708252_709670 or contig_2_866264_867715 or contig_3_343705_345117 or contig_4_751444_749849 or contig_4_15291_14071 or contig_4_19267_18299

14. (3R)-3-Hydroxypalmitoyl-[acyl-carrier-protein]:NADP+ oxidoreductase (rxn05336_c0), EC 2.3.1.85, 2.3.1.86
   NADP + R-3-hydroxypalmitoyl-acyl-carrierprotein- <-> H+ + NADPH + 3-oxohexadecanoyl-acp  (cytosol)
   Genes: contig_1_38760_37165 or contig_2_708252_709670 or contig_2_866264_867715 or contig_3_343705_345117 or contig_4_751444_749849 or contig_4_16378_15635

15. dodecanoyl-[acyl-carrier-protein]:malonyl-[acyl-carrier-protein] C-acyltransferase (decarboxylating) (rxn05345_c0), EC 2.3.1.85, 2.3.1.86
   H+ + Dodecanoyl-ACP + Malonyl-acyl-carrierprotein- -> CO2 + 3-oxotetradecanoyl-acp + ACP  (cytosol)
   Genes: contig_1_38760_37165 or contig_2_708252_709670 or contig_2_866264_867715 or contig_3_343705_345117 or contig_4_751444_749849 or contig_4_15291_14071 or contig_4_19267_18299

16. (3R)-3-Hydroxytetradecanoyl-[acyl-carrier-protein]:NADP+ oxidoreductase (rxn05342_c0), EC 2.3.1.85, 2.3.1.86
   NADP + HMA <-> H+ + NADPH + 3-oxotetradecanoyl-acp  (cytosol)
   Genes: contig_1_38760_37165 or contig_2_708252_709670 or contig_2_866264_867715 or contig_3_343705_345117 or contig_4_751444_749849 or contig_4_16378_15635

17. butyryl-[acyl-carrier protein]:malonyl-[acyl-carrier-protein] C-acyltransferase (decarboxylating) (rxn05346_c0), EC 2.3.1.85, 2.3.1.86
   H+ + Butyryl-ACP + Malonyl-acyl-carrierprotein- -> CO2 + 3-Oxohexanoyl-[acp] + ACP  (cytosol)
   Genes: contig_1_38760_37165 or contig_2_708252_709670 or contig_2_866264_867715 or contig_3_343705_345117 or contig_4_751444_749849 or contig_4_15291_14071 or contig_4_19267_18299

18. (3R)-3-Hydroxyhexanoyl-[acyl-carrier-protein]:NADP+ oxidoreductase (rxn05337_c0), EC 2.3.1.85, 2.3.1.86
   NADP + D-3-Hydroxyhexanoyl-[acp] <-> H+ + NADPH + 3-Oxohexanoyl-[acp]  (cytosol)
   Genes: contig_1_38760_37165 or contig_2_708252_709670 or contig_2_866264_867715 or contig_3_343705_345117 or contig_4_751444_749849 or contig_4_16378_15635

19. hexanoyl-[acyl-carrier protein]:malonyl-[acyl-carrier-protein] C-acyltransferase (decarboxylating) (rxn05350_c0), EC 2.3.1.85, 2.3.1.86
   H+ + Hexanoyl-ACP + Malonyl-acyl-carrierprotein- -> CO2 + 3-oxooctanoyl-acp + ACP  (cytosol)
   Genes: contig_1_38760_37165 or contig_2_708252_709670 or contig_2_866264_867715 or contig_3_343705_345117 or contig_4_751444_749849 or contig_4_15291_14071 or contig_4_19267_18299

20. (3R)-3-Hydroxyoctanoyl-[acyl-carrier-protein]:NADP+ oxidoreductase (rxn05341_c0), EC 2.3.1.85, 2.3.1.86
   NADP + (R)-3-Hydroxyoctanoyl-[acyl-carrier protein] <-> H+ + NADPH + 3-oxooctanoyl-acp  (cytosol)
   Genes: contig_1_38760_37165 or contig_2_708252_709670 or contig_2_866264_867715 or contig_3_343705_345117 or contig_4_751444_749849 or contig_4_16378_15635

21. Butyryl-[acyl-carrier protein]:malonyl-CoA C-acyltransferase(decarboxylating, oxoacyl- and enoyl-reducing) (rxn05322_c0), EC 2.3.1.85, 2.3.1.86
   H+ + NADH + But-2-enoyl-[acyl-carrier protein] -> NAD + Butyryl-ACP  (cytosol)
   Genes: contig_1_38760_37165 or contig_2_708252_709670 or contig_2_866264_867715 or contig_3_343705_345117 or contig_4_751444_749849 or contig_4_18265_17351

22. Dodecanoyl-[acyl-carrier protein]:malonyl-CoA C-acyltransferase(decarboxylating, oxoacyl- and enoyl-reducing) (rxn05324_c0), EC 2.3.1.85, 2.3.1.86
   H+ + NADH + (2E)-Dodecenoyl-[acp] -> NAD + Dodecanoyl-ACP  (cytosol)
   Genes: contig_1_38760_37165 or contig_2_708252_709670 or contig_2_866264_867715 or contig_3_343705_345117 or contig_4_751444_749849 or contig_4_18265_17351

23. (3R)-3-Hydroxybutanoyl-[acyl-carrier-protein] hydro-lyase (rxn05330_c0), EC 2.3.1.85, 2.3.1.86
   D-3-Hydroxyhexanoyl-[acp] <-> H2O + (2E)-Hexenoyl-[acp]  (cytosol)
   Genes: contig_1_38760_37165 or contig_2_708252_709670 or contig_2_866264_867715 or contig_3_343705_345117 or contig_4_751444_749849 or contig_4_1415080_1414658

24. Hexanoyl-[acyl-carrier protein]:malonyl-CoA C-acyltransferase(decarboxylating, oxoacyl- and enoyl-reducing) (rxn05326_c0), EC 2.3.1.85, 2.3.1.86
   H+ + NADH + (2E)-Hexenoyl-[acp] -> NAD + Hexanoyl-ACP  (cytosol)
   Genes: contig_1_38760_37165 or contig_2_708252_709670 or contig_2_866264_867715 or contig_3_343705_345117 or contig_4_751444_749849 or contig_4_18265_17351

25. Hexanoyl-[acyl-carrier protein]:oxoacyl- and enoyl-reducing and thioester-hydrolysing) (rxn05357_c0), EC 2.3.1.86, 2.3.1.85
   H+ + NADPH + (2E)-Hexenoyl-[acp] -> NADP + Hexanoyl-ACP  (cytosol)
   Genes: contig_1_38760_37165 or contig_2_708252_709670 or contig_2_866264_867715 or contig_3_343705_345117 or contig_4_751456_749855 or contig_4_18265_17351

26. (3R)-3-Hydroxypalmitoyl-[acyl-carrier-protein] hydro-lyase (rxn05332_c0), EC 2.3.1.85, 2.3.1.86
   R-3-hydroxypalmitoyl-acyl-carrierprotein- <-> H2O + (2E)-Hexadecenoyl-[acp]  (cytosol)
   Genes: contig_1_38760_37165 or contig_2_708252_709670 or contig_2_866264_867715 or contig_3_343705_345117 or contig_4_751444_749849 or contig_4_1415080_1414658

27. Hexadecanoyl-[acyl-carrier protein]:malonyl-CoA C-acyltransferase(decarboxylating, oxoacyl- and enoyl-reducing) (rxn05328_c0), EC 2.3.1.85, 2.3.1.86
   H+ + NADH + (2E)-Hexadecenoyl-[acp] -> NAD + hexadecanoyl-acp  (cytosol)
   Genes: contig_1_38760_37165 or contig_2_708252_709670 or contig_2_866264_867715 or contig_3_343705_345117 or contig_4_751444_749849 or contig_4_18265_17351

28. Hexadecanoyl-[acyl-carrier protein:malonyl-CoA C-acyltransferase(decarboxylating, oxoacyl- and enoyl-reducing and thioester-hydrolysing) (rxn05354_c0), EC 2.3.1.86, 2.3.1.85
   H+ + NADPH + (2E)-Hexadecenoyl-[acp] -> NADP + hexadecanoyl-acp  (cytosol)
   Genes: contig_1_38760_37165 or contig_2_708252_709670 or contig_2_866264_867715 or contig_3_343705_345117 or contig_4_751456_749855

29. (3R)-3-Hydroxybutanoyl-[acyl-carrier-protein] hydro-lyase (rxn05334_c0), EC 2.3.1.85, 2.3.1.86
   (R)-3-Hydroxyoctanoyl-[acyl-carrier protein] -> H2O + (2E)-Octenoyl-[acp]  (cytosol)
   Genes: contig_1_38760_37165 or contig_2_708252_709670 or contig_2_866264_867715 or contig_3_343705_345117 or contig_4_751444_749849 or contig_4_1415080_1414658

30. Octanoyl-[acyl-carrier protein]:malonyl-CoA C-acyltransferase(decarboxylating, oxoacyl- and enoyl-reducing) (rxn05325_c0), EC 2.3.1.85, 2.3.1.86
   H+ + NADH + (2E)-Octenoyl-[acp] -> NAD + Octanoyl-ACP  (cytosol)
   Genes: contig_1_38760_37165 or contig_2_708252_709670 or contig_2_866264_867715 or contig_3_343705_345117 or contig_4_751444_749849 or contig_4_18265_17351

31. Octanoyl-[acyl-carrier protein]:malonyl-CoA C-acyltransferase(decarboxylating, oxoacyl- and enoyl-reducing and thioester-hydrolysing) (rxn05352_c0), EC 2.3.1.86, 2.3.1.85
   H+ + NADPH + (2E)-Octenoyl-[acp] -> NADP + Octanoyl-ACP  (cytosol)
   Genes: contig_1_38760_37165 or contig_2_708252_709670 or contig_2_866264_867715 or contig_3_343705_345117 or contig_4_751456_749855 or contig_4_18265_17351

32. (3R)-3-Hydroxypalmitoyl-[acyl-carrier-protein] hydro-lyase (rxn05335_c0), EC 2.3.1.85, 2.3.1.86
   HMA <-> H2O + (2E)-Tetradecenoyl-[acp]  (cytosol)
   Genes: contig_1_38760_37165 or contig_2_708252_709670 or contig_2_866264_867715 or contig_3_343705_345117 or contig_4_751444_749849 or contig_4_1415080_1414658

33. Tetradecanoyl-[acyl-carrier protein]:malonyl-CoA C-acyltransferase(decarboxylating, oxoacyl- and enoyl-reducing) (rxn05323_c0), EC 2.3.1.85, 2.3.1.86
   H+ + NADH + (2E)-Tetradecenoyl-[acp] -> NAD + Myristoyl-ACP  (cytosol)
   Genes: contig_1_38760_37165 or contig_2_708252_709670 or contig_2_866264_867715 or contig_3_343705_345117 or contig_4_751444_749849 or contig_4_18265_17351

34. Tetradecanoyl-[acyl-carrier protein]:malonyl-CoA C-acyltransferase(decarboxylating, oxoacyl- and enoyl-reducing and thioester-hydrolysing) (rxn05351_c0), EC 2.3.1.86, 2.3.1.85
   H+ + NADPH + (2E)-Tetradecenoyl-[acp] -> NADP + Myristoyl-ACP  (cytosol)
   Genes: contig_1_38760_37165 or contig_2_708252_709670 or contig_2_866264_867715 or contig_3_343705_345117 or contig_4_751456_749855

35. Dodecanoyl-[acyl-carrier protein]: malonyl-CoA C-acyltransferase(decarboxylating, oxoacyl- and enoyl-reducing and thioester-hydrolysing) (rxn05355_c0), EC 2.3.1.86, 2.3.1.85
   H+ + NADPH + (2E)-Dodecenoyl-[acp] -> NADP + Dodecanoyl-ACP  (cytosol)
   Genes: contig_1_38760_37165 or contig_2_708252_709670 or contig_2_866264_867715 or contig_3_343705_345117 or contig_4_751456_749855 or contig_4_18265_17351

Genes: contig_2_684948_686480, contig_4_420252_421802, contig_4_1037220_1036288, contig_2_478987_480324, contig_4_1038086_1037241, contig_1_38760_37165, contig_2_708252_709670, contig_2_866264_867715, contig_3_343705_345117, contig_4_751444_749849, contig_4_18265_17351, contig_4_1415080_1414658, contig_4_16378_15635, contig_4_15291_14071, contig_4_19267_18299, contig_4_751456_749855, contig_4_17315_16395